Glycolysis / Gluconeogenesis in Microbacterium humi DSM 21799
Subsystem of EMBL GEMs Microbacterium humi DSM 21799, a genome-scale metabolic model of Microbacterium humi DSM 21799. It holds 21 reactions and 31 genes.
The model file names no subsystems; reactions are grouped by the subsystem or pathway that their identifiers have in BiGG, VMH, KEGG or MetaCyc, so a group may be only a fragment of its pathway.

1. Alcohol dehydrogenase (ethanol, NADP) (ALCD2y), EC 1.1.1.1, 1.1.1.184, 1.1.1.2
   Ethanol + Nicotinamide adenine dinucleotide phosphate ⇌ Acetaldehyde + H+ + Nicotinamide adenine dinucleotide phosphate - reduced  (cytosol)
   Genes: WP_091185395.1

2. Enolase (ENO), EC 4.2.1.11
   D-Glycerate 2-phosphate ⇌ H2O + Phosphoenolpyruvate  (cytosol)
   Genes: WP_091178739.1

3. Pyruvate kinase (PYK), EC 2.7.1.40
   ADP + H+ + Phosphoenolpyruvate → ATP + Pyruvate  (cytosol)
   Genes: WP_091185750.1 or WP_091186128.1

4. Glucose 6 phosphate isomerase (G6PI3), EC 5.3.1.9
   Beta D glucose 6 phosphate ⇌ D-Fructose 6-phosphate  (cytosol)
   Genes: WP_091186237.1

5. Fructose 6-phosphate aldolase (F6PA), EC 4.1.2
   D-Fructose 6-phosphate ⇌ Dihydroxyacetone + Glyceraldehyde 3-phosphate  (cytosol)

6. Fructose-bisphosphate aldolase (FBA), EC 4.1.2.13
   D-Fructose 1,6-bisphosphate ⇌ Dihydroxyacetone phosphate + Glyceraldehyde 3-phosphate  (cytosol)
   Genes: WP_091178672.1 or WP_091179156.1 or WP_091181717.1

7. Triose-phosphate isomerase (TPI), EC 5.3.1.1
   Dihydroxyacetone phosphate ⇌ Glyceraldehyde 3-phosphate  (cytosol)
   Genes: WP_091186215.1 or WP_091186219.1 or WP_091186999.1

8. Glyceraldehyde-3-phosphate dehydrogenase (GAPD), EC 1.2.1.59
   Glyceraldehyde 3-phosphate + Nicotinamide adenine dinucleotide + Phosphate ⇌ 3-Phospho-D-glyceroyl phosphate + H+ + Nicotinamide adenine dinucleotide - reduced  (cytosol)
   Genes: WP_091186212.1

9. Phosphoglycerate kinase (PGK), EC 2.7.2.3
   3-Phospho-D-glycerate + ATP ⇌ 3-Phospho-D-glyceroyl phosphate + ADP  (cytosol)
   Genes: WP_091186215.1

10. Phosphofructokinase (PFK), EC 2.7.1.11
   ATP + D-Fructose 6-phosphate → ADP + D-Fructose 1,6-bisphosphate + H+  (cytosol)
   Genes: WP_091179154.1

11. Fructose-bisphosphatase (FBP), EC 3.1.3.11
   D-Fructose 1,6-bisphosphate + H2O → D-Fructose 6-phosphate + Phosphate  (cytosol)
   Genes: WP_091178669.1 or WP_091187691.1

12. Glucose-6-phosphate isomerase (PGI), EC 5.3.1.9
   D-Glucose 6-phosphate ⇌ D-Fructose 6-phosphate  (cytosol)
   Genes: WP_091182587.1 or WP_091186237.1

13. Glycine-cleavage complex (GCCc), EC 1.8.1.4
   Nicotinamide adenine dinucleotide + Dihydrolipolprotein → H+ + Nicotinamide adenine dinucleotide - reduced + Lipoylprotein  (cytosol)
   Genes: WP_091179042.1 and WP_091184672.1

14. Hexokinase (D-glucose:ATP) (HEX1), EC 2.7.1.2
   ATP + D-Glucose → ADP + D-Glucose 6-phosphate + H+  (cytosol)
   Genes: WP_091179152.1 or WP_091181061.1 or WP_091181257.1 or WP_091182742.1 or WP_091188087.1

15. PEPCK re (PEPCK_re), EC 4.1.1.32
   GTP + Oxaloacetate → CO2 + GDP + Phosphoenolpyruvate  (cytosol)
   Genes: WP_091184064.1

16. Phosphoglycerate mutase (PGM), EC 5.4.2.12
   D-Glycerate 2-phosphate ⇌ 3-Phospho-D-glycerate  (cytosol)
   Genes: WP_091179831.1 or WP_091180105.1 or WP_091184164.1

17. 1,4-alpha-glucan branching enzyme (glycogen -> bglycogen) (GLBRAN2), EC 2.4.1.18
   Glycogen → Branching glycogen  (cytosol)
   Genes: WP_091187901.1

18. Glycogen debranching enzyme (bglycogen -> glycogen) (GLDBRAN2), EC 2.4.1.18
   Branching glycogen → Glycogen  (cytosol)
   Genes: WP_091182877.1

19. Glycogen phosphorylase (GLCP)
   Glycogen + Phosphate → D-Glucose 1-phosphate  (cytosol)
   Genes: WP_091187901.1

20. Glucose-1-phosphate adenylyltransferase (GLGC), EC 2.7.7.27
   ATP + D-Glucose 1-phosphate + H+ → ADPglucose + Diphosphate  (cytosol)
   Genes: WP_091184319.1 or WP_091186288.1

21. Glycogen synthase (ADPGlc) (GLCS1), EC 2.4.1.21
   ADPglucose → ADP + Glycogen + H+  (cytosol)

Genes: WP_091185395.1, WP_091178739.1, WP_091178672.1, WP_091179156.1, WP_091181717.1, WP_091178669.1, WP_091187691.1, WP_091186237.1, WP_091186212.1, WP_091179042.1, WP_091184672.1, WP_091187901.1, WP_091182877.1, WP_091184319.1, WP_091186288.1, WP_091179152.1, WP_091181061.1, WP_091181257.1, WP_091182742.1, WP_091188087.1, WP_091184064.1, WP_091179154.1, WP_091182587.1, WP_091186215.1, WP_091179831.1, WP_091180105.1, WP_091184164.1, WP_091185750.1, WP_091186128.1, WP_091186219.1, WP_091186999.1